Path2Models BMID000000142244: Fatty acid degradation
Organism: Bacillus amyloliquefaciens subsp. plantarum UCMB5036
19 reactions and 12 genes.
The model assigns no subsystems; reactions are grouped by the KEGG pathway of their KEGG reaction, so a group may be only a fragment of its pathway. Arrows are two-way because the pipeline did not curate directions.

1. (S)-3-Hydroxybutanoyl-CoA:NAD+ oxidoreductase, EC 1.1.1.157, 1.1.1.211, 1.1.1.35
   H(+) + NADH(2-) + acetoacetyl-CoA(4-) <-> (S)-3-hydroxybutanoyl-CoA(4-) + NAD(+)  (intracellular)
   Genes: BAM5036_2907 or BAM5036_2167
   KEGG R01975

2. (S)-3-Hydroxybutanoyl-CoA hydro-lyase, EC 4.2.1.-, 4.2.1.116, 4.2.1.17, 4.2.1.55
   H2O + crotonoyl-CoA(4-) <-> (S)-3-hydroxybutanoyl-CoA(4-)  (intracellular)
   Genes: BAM5036_2500
   KEGG R03026

3. (S)-hydroxyhexanoyl-CoA:NAD+ oxidoreductase, EC 1.1.1.211, 1.1.1.35
   H(+) + NADH(2-) + 3-oxohexanoyl-CoA <-> (S)-3-hydroxyhexanoyl-CoA + NAD(+)  (intracellular)
   Genes: BAM5036_2907
   KEGG R04748

4. (S)-Hydroxyhexanoyl-CoA hydro-lyase, EC 4.2.1.-, 4.2.1.17, 4.2.1.74
   H2O + trans-hex-2-enoyl-CoA <-> (S)-3-hydroxyhexanoyl-CoA  (intracellular)
   Genes: BAM5036_2500
   KEGG R04749

5. (S)-hydroxyoctanoyl-CoA:NAD+ oxidoreductase, EC 1.1.1.211, 1.1.1.35
   H(+) + NADH(2-) + 3-oxooctanoyl-CoA <-> (S)-3-hydroxyoctanoyl-CoA + NAD(+)  (intracellular)
   Genes: BAM5036_2907
   KEGG R04745

6. (S)-Hydroxyoctanoyl-CoA hydro-lyase, EC 4.2.1.17, 4.2.1.74
   H2O + trans-oct-2-enoyl-CoA <-> (S)-3-hydroxyoctanoyl-CoA  (intracellular)
   Genes: BAM5036_2500
   KEGG R04746

7. (S)-hydroxydecanoyl-CoA:NAD+ oxidoreductase, EC 1.1.1.211, 1.1.1.35
   H(+) + NADH(2-) + 3-oxodecanoyl-CoA <-> (S)-3-hydroxydecanoyl-CoA + NAD(+)  (intracellular)
   Genes: BAM5036_2907
   KEGG R04743

8. (S)-Hydroxydecanoyl-CoA hydro-lyase, EC 4.2.1.17, 4.2.1.74
   H2O + trans-dec-2-enoyl-CoA <-> (S)-3-hydroxydecanoyl-CoA  (intracellular)
   Genes: BAM5036_2500
   KEGG R04744

9. (S)-3-hydroxydodecanoyl-CoA:NAD+ oxidoreductase, EC 1.1.1.211, 1.1.1.35
   H(+) + NADH(2-) + 3-oxolauroyl-CoA <-> (S)-3-hydroxylauroyl-CoA + NAD(+)  (intracellular)
   Genes: BAM5036_2907
   KEGG R04741

10. (S)-3-Hydroxydodecanoyl-CoA hydro-lyase, EC 4.2.1.17, 4.2.1.74
   H2O + trans-dodec-2-enoyl-CoA(4-) <-> (S)-3-hydroxylauroyl-CoA  (intracellular)
   Genes: BAM5036_2500
   KEGG R04170

11. primary_alcohol:NAD+ oxidoreductase, EC 1.1.1.1, 1.1.1.71
   H(+) + NADH(2-) + aldehyde <-> NAD(+) + a primary alcohol  (intracellular)
   Genes: BAM5036_0315 or BAM5036_0516 or BAM5036_1685
   KEGG R00623, R07326

12. (S)-3-Hydroxytetradecanoyl-CoA:NAD+ oxidoreductase, EC 1.1.1.211, 1.1.1.35
   H(+) + NADH(2-) + 3-oxotetradecanoyl-CoA <-> (S)-3-hydroxytetradecanoyl-CoA + NAD(+)  (intracellular)
   Genes: BAM5036_2907
   KEGG R04739

13. (S)-3-Hydroxytetradecanoyl-CoA hydro-lyase, EC 4.2.1.17, 4.2.1.74
   H2O + trans-tetradec-2-enoyl-CoA <-> (S)-3-hydroxytetradecanoyl-CoA  (intracellular)
   Genes: BAM5036_2500
   KEGG R04740

14. (S)-3-Hydroxyhexadecanoyl-CoA:NAD+ oxidoreductase, EC 1.1.1.211, 1.1.1.35
   H(+) + NADH(2-) + 3-oxopalmitoyl-CoA(4-) <-> NAD(+) + (S)-3-hydroxypalmitoyl-CoA  (intracellular)
   Genes: BAM5036_2907
   KEGG R04737

15. (S)-3-Hydroxyhexadecanoyl-CoA hydro-lyase, EC 4.2.1.17, 4.2.1.74
   H2O + (E)-hexadec-2-enoyl-CoA <-> (S)-3-hydroxypalmitoyl-CoA  (intracellular)
   Genes: BAM5036_2500
   KEGG R04738

16. butanoyl-CoA:acetyl-CoA C-butanoyltransferase, EC 2.3.1.155, 2.3.1.16, 2.3.1.9
   CoA + 3-oxohexanoyl-CoA <-> acetyl-CoA(4-) + butanoyl-CoA  (intracellular)
   Genes: BAM5036_0956 or BAM5036_2168
   KEGG R01177

17. Acetyl-CoA:acetyl-CoA C-acetyltransferase, EC 2.3.1.16, 2.3.1.9
   CoA + acetoacetyl-CoA(4-) <-> 2 acetyl-CoA(4-)  (intracellular)
   Genes: BAM5036_0956 or BAM5036_2168
   KEGG R00238

18. Fatty acid,reduced-flaboprotein:oxygen oxidoreductase (RH-hydroxylating or -epoxidizing), EC 1.14.14.1
   2-hydroxy fatty acid + H2O + an oxidized flavoprotein <-> a reduced flavoprotein + dioxygen + fatty acid anion  (intracellular)
   Genes: BAM5036_0659 or BAM5036_2365
   KEGG R04121

19. Palmitate:CoA ligase (AMP-forming), EC 6.2.1.12, 6.2.1.3
   diphosphate(3-) + AMP + palmitoyl-CoA <-> palmitate + CoA + ATP  (intracellular)
   Genes: BAM5036_0950 or BAM5036_2502
   KEGG R01280

Genes: BAM5036_2907, BAM5036_2167, BAM5036_2500, BAM5036_0956, BAM5036_2168, BAM5036_0315, BAM5036_0516, BAM5036_1685, BAM5036_0659, BAM5036_2365, BAM5036_0950, BAM5036_2502